Path2Models BMID000000141411: Lipoic acid metabolism
Organism: Thermoplasma volcanium (strain ATCC 51530 / DSM 4299 / JCM 9571 / NBRC 15438 / GSS1)
2 reactions and 1 gene.
The model assigns no subsystems; reactions are grouped by the KEGG pathway of their KEGG reaction, so a group may be only a fragment of its pathway. Arrows are two-way because the pipeline did not curate directions.

reaction | equation | compartment | EC | gene rule | PMID
MNXR60509_i: R07771 | AMP + a [lipoyl-carrier protein] N6-lipoyl-L-lysine <=> lipoyl-AMP(1-) + apoprotein | intracellular | 2.7.7.63 | TVG_RS05325 | -
MNXR8719_i: ATP:lipoate adenylyltransferase | H(+) + lipoate + ATP <=> diphosphate(3-) + lipoyl-AMP(1-) | intracellular | 2.7.7.63 | TVG_RS05325 | -